1382925.3 (emmamglass/PATHGENN): Pentose phosphate pathway
Organism: Helicobacter pylori oki673
13 reactions and 13 genes.
The model file names no subsystems; reactions are grouped by the subsystem or pathway that their identifiers have in BiGG, VMH, KEGG or MetaCyc, so a group may be only a fragment of its pathway.
Identifiers like hpye:HPOKI154_06445 are KEGG genes, often of other species, which seem to stand in for this genome's matching genes.

reaction | equation | compartment | EC | gene rule | PMID
Phosphoglucomutase | Ribose 1-phosphate <-> alpha-D-Ribose 5-phosphate | cytosol | 5.4.2.2, 5.4.2.7 | hpye:HPOKI154_06445 or hpyg:HPOKI673_05885 or stur:STURON_00823 | -
Transketolase | D-Xylulose5-phosphate + alpha-D-Ribose 5-phosphate <-> Sedoheptulose7-phosphate + Glyceraldehyde3-phosphate | cytosol | 2.2.1.1 | hpye:HPOKI154_01905 | -
D-Fructose 6-phosphate:D-glyceraldehyde-3-phosphate glycolaldehyde transferase | D-Xylulose5-phosphate + D-Erythrose4-phosphate <-> Glyceraldehyde3-phosphate + 6-O-phosphonato-beta-D-fructofuranose | cytosol | 2.2.1.1 | hpye:HPOKI154_01905 | -
2-Dehydro-3-Deoxy-D-Gluconate-6-Phosphate D-Glyceraldehyde-3-Phosphate-Lyase | 2-Keto-3-deoxy-6-phosphogluconate <-> Pyruvate + Glyceraldehyde3-phosphate | cytosol | 4.1.2.-, 4.1.2.14 | hpye:HPOKI154_05470 | -
2-Deoxy-D-Ribose-5-Phosphate Acetaldehyde-Lyase (D-Glyceraldehyde-3-Phosphate-Forming) | deoxyribose-5-phosphate <-> Acetaldehyde + Glyceraldehyde3-phosphate | cytosol | 4.1.2.4 | tid:Thein_0176 | -
Transaldolase | Glyceraldehyde3-phosphate + Sedoheptulose7-phosphate <-> D-fructose-6-phosphate + D-Erythrose4-phosphate | cytosol | 2.2.1.2 | hpyg:HPOKI673_07470 | -
2-Deoxy-D-ribose 1-phosphate 1,5-phosphomutase | deoxyribose-1-phosphate <-> deoxyribose-5-phosphate | cytosol | 5.4.2.7 | hpyg:HPOKI673_05885 | -
5-phosphoribose pyrophosphorylase | ribose-5-phosphate + ATP <-> AMP + H+ + PRPP | cytosol | 2.7.6.1 | hpye:HPOKI154_03765 | -
5-phosphoribose isomerase | ribose-5-phosphate <-> D-Ribulose5-phosphate | cytosol | 5.3.1.6 | hpye:HPOKI154_02945 | -
Erythrose-4-Phosphate Epimerase | D-Ribulose5-phosphate <-> D-Xylulose5-phosphate | cytosol | 5.1.3.1 | hpyd:HPOKI128_06225 | -
6-phosphoglucose dehydrogenase | NADP + beta-D-Glucose 6-phosphate <-> 6-phospho-D-glucono-1-5-lactone + NADPH + H+ | cytosol | 1.1.1.49 | hpye:HPOKI154_05480 | -
6-Phosphogluconolactonase | H2O + 6-phospho-D-glucono-1-5-lactone <-> 6-Phospho-D-gluconate + H+ | cytosol | 3.1.1.31 | hpyd:HPOKI128_05195 | -
6-Phospho-D-gluconate hydro-lyase(2-dehydro-3-deoxy-6-phospho-D-gluconate-forming) | 6-Phospho-D-gluconate -> 2-Dehydro-3-deoxy-D-galactonate 6-phosphate + H2O | cytosol | 4.2.1.12 | hpye:HPOKI154_05475 | -